One subsystem of E. coli iJR904 (bioasp/meneco-pp), a genome-scale metabolic model of an organism or community that the file does not name: 63 reactions.
The model file names no subsystems; reactions are grouped by the subsystem or pathway that their identifiers have in BiGG, VMH, KEGG or MetaCyc, so a group may be only a fragment of its pathway.

1. Enterobacterial common antigen transferase (flippase, cytoplasm to periplasm)
   Undecaprenyl-diphospho N-acetylglucosamine-N-acetylmannosaminuronate-N-acetamido-4,6-dideoxy-D-galactose [cytosol] → Undecaprenyl-diphospho N-acetylglucosamine-N-acetylmannosaminuronate-N-acetamido-4,6-dideoxy-D-galactose [periplasm]

2. Enterobacterial common antigen polymerase (periplasm)
   (enterobacterial common antigen)x2 undecaprenyl-diphosphate + Undecaprenyl-diphospho N-acetylglucosamine-N-acetylmannosaminuronate-N-acetamido-4,6-dideoxy-D-galactose → (enterobacterial common antigen)x3 undecaprenyl-diphosphate + Undecaprenyl diphosphate + H+  (periplasm)

3. Enterobacterial common antigen polymerase (periplasm)
   (enterobacterial common antigen)x3 undecaprenyl-diphosphate + Undecaprenyl-diphospho N-acetylglucosamine-N-acetylmannosaminuronate-N-acetamido-4,6-dideoxy-D-galactose → (enterobacterial common antigen)x4 undecaprenyl-diphosphate + Undecaprenyl diphosphate + H+  (periplasm)

4. Enterobacterial common antigen (x4) O-antigen ligase (periplasm)
   Core oligosaccharide lipid A + (enterobacterial common antigen)x4 undecaprenyl-diphosphate → (enterobacterial common antigen)x4 core oligosaccharide lipid A + Undecaprenyl diphosphate + H+  (periplasm)

5. Enterobacterial common antigen (x4) core oligosaccharide lipid A transport via ABC system (periplasm to extracellular)
   ATP C10H12N5O13P3 [cytosol] + H2O [cytosol] + (enterobacterial common antigen)x4 core oligosaccharide lipid A [periplasm] → ADP C10H12N5O10P2 [cytosol] + H+ [cytosol] + Phosphate [cytosol] + (enterobacterial common antigen)x4 core oligosaccharide lipid A [extraorganism]

6. Lipid A core kinase (periplasm)
   Core oligosaccharide lipid A + Undecaprenyl diphosphate → Undecaprenyl phosphate + Core oligosaccharide lipid A diphosphate  (periplasm)

7. Core oligosaccharide lipid A diphosphate transport via ABC system (periplasm to extracellular)
   ATP C10H12N5O13P3 [cytosol] + H2O [cytosol] + Core oligosaccharide lipid A diphosphate [periplasm] → ADP C10H12N5O10P2 [cytosol] + H+ [cytosol] + Core oligosaccharide lipid A diphosphate [extraorganism] + Phosphate [cytosol]

8. Endotoxin Synthesis (lauroyl transferase), EC 2.3.1.241
   Dodecanoyl-ACP (n-C12:0ACP) + KDO(2)-lipid IV(A) → ACP + KDO(2)-lipid IV(A) with laurate  (cytosol)

9. UDP-N-acetylglucosamine acyltransferase, EC 2.3.1.129
   (R)-3-Hydroxytetradecanoyl-[acyl-carrier protein] + UDP-N-acetyl-D-glucosamine ⇌ UDP-3-O-(3-hydroxytetradecanoyl)-N-acetylglucosamine + ACP  (cytosol)

10. UDP-3-O-acetylglucosamine deacetylase, EC 3.5.1.108
   H2O + UDP-3-O-(3-hydroxytetradecanoyl)-N-acetylglucosamine → Acetate + UDP-3-O-(3-hydroxytetradecanoyl)-D-glucosamine  (cytosol)

11. UDP-3-O-(3-hydroxymyristoyl)glucosamine acyltransferase, EC 2.3.1.191
   (R)-3-Hydroxytetradecanoyl-[acyl-carrier protein] + UDP-3-O-(3-hydroxytetradecanoyl)-D-glucosamine → H+ + UDP-2,3-bis(3-hydroxytetradecanoyl)glucosamine + ACP  (cytosol)

12. UDP-sugar hydrolase, EC 3.6.1.54
   H2O + UDP-2,3-bis(3-hydroxytetradecanoyl)glucosamine → 2,3-Bis(3-hydroxytetradecanoyl)-beta-D-glucosaminyl 1-phosphate + 2 H+ + UMP C9H11N2O9P  (cytosol)

13. Endotoxin Synthesis (myristoyl transferase), EC 2.3.1.243
   KDO(2)-lipid IV(A) with laurate + Myristoyl-ACP (n-C14:0ACP) → KDO(2)-lipid (A) + ACP  (cytosol)

14. Heptosyltransferase I (LPS core synthesis), EC 2.4
   adphep-LD + KDO(2)-lipid (A) → ADP C10H12N5O10P2 + H+ + Heptosyl-kdo2-lipidA  (cytosol)

15. Heptosyltransferase II (LPS core synthesis), EC 2
   adphep-LD + Heptosyl-kdo2-lipidA → ADP C10H12N5O10P2 + H+ + Heptosyl-heptosyl-kdo2-lipidA  (cytosol)

16. LPS heptose kinase I (LPS core synthesis)
   ATP C10H12N5O13P3 + Heptosyl-heptosyl-kdo2-lipidA → ADP C10H12N5O10P2 + H+ + Phospho-heptosyl-heptosyl-kdo2-lipidA  (cytosol)

17. Heptosyltransferase III (LPS core synthesis)
   adphep-LD + Phospho-heptosyl-heptosyl-kdo2-lipidA → ADP C10H12N5O10P2 + H+ + Heptosyl-phospho-heptosyl-heptosyl-kdo2-lipidA  (cytosol)

18. LPS heptose kinase II (LPS core synthesis)
   ATP C10H12N5O13P3 + Heptosyl-phospho-heptosyl-heptosyl-kdo2-lipidA → ADP C10H12N5O10P2 + Phospho-heptosyl-phospho-heptosyl-heptosyl-kdo2-lipidA + H+  (cytosol)

19. 3-deoxy-D-manno-octulosonic acid transferase III (LPS core biosynthesis)
   CMP-3-deoxy-D-manno-octulosonate + Phospho-heptosyl-phospho-heptosyl-heptosyl-kdo2-lipidA → H+ + Kdo-phospho-heptosyl-phospho-heptosyl-heptosyl-kdo2-lipidA + CMP C9H12N3O8P  (cytosol)

20. Rhamnosyltransferase I (LPS core biosynthesis)
   DTDP-L-rhamnose + Kdo-phospho-heptosyl-phospho-heptosyl-heptosyl-kdo2-lipidA → H+ + Inner core oligosaccharide lipid A (E coli) + DTDP C10H13N2O11P2  (cytosol)

21. Glucosyltransferase I (LPS core synthesis)
   Inner core oligosaccharide lipid A (E coli) + UDPglucose → H+ + UDP C9H11N2O12P2 + Glucosyl-inner core oligosaccharide lipid A  (cytosol)

22. Galactosyltransferase I (LPS core synthesis)
   Glucosyl-inner core oligosaccharide lipid A + UDPglucose → H+ + Galactosyl-glucosyl-inner core oligosaccharide lipid A + UDP C9H11N2O12P2  (cytosol)

23. Glucosyltransferase II (LPS core synthesis)
   Galactosyl-glucosyl-inner core oligosaccharide lipid A + UDPglucose → H+ + Glucosyl-galactosyl-glucosyl-inner core oligosaccharide lipid A + UDP C9H11N2O12P2  (cytosol)

24. Lipid A transport via ABC system (periplasm)
   ATP C10H12N5O13P3 [cytosol] + H2O [cytosol] + KDO(2)-lipid (A) [cytosol] → ADP C10H12N5O10P2 [cytosol] + KDO(2)-lipid (A) [periplasm] + H+ [cytosol] + Phosphate [cytosol]

25. Lipid A transport via ABC system (periplasm to extracellular)
   ATP C10H12N5O13P3 [cytosol] + H2O [cytosol] + KDO(2)-lipid (A) [periplasm] → ADP C10H12N5O10P2 [cytosol] + H+ [cytosol] + KDO(2)-lipid (A) [extraorganism] + Phosphate [cytosol]

26. Lipid A:hexadecanoate transferase (n-C16:0) (extracellular membrane)
   H+ + Hexadecanoate (n-C16:0) + KDO(2)-lipid (A) → Hepta-acylated KDO(2)-lipid (A) + H2O  (extraorganism)

27. Phosphoethanolamine transferase (c-C16:1)
   KDO(2)-lipid (A) + Phosphatidylethanolamine (dihexadec-9enoyl, n-C16:1) → 1,2-Diacyl-sn-glycerol (dihexadec-9-enoyl, n-C16:1) + Phosphoethanolamine KDO(2)-lipid (A)  (periplasm)

28. Phosphoethanolamine lipid A transport via ABC system (periplasm to extracellular)
   ATP C10H12N5O13P3 [cytosol] + H2O [cytosol] + Phosphoethanolamine KDO(2)-lipid (A) [periplasm] → Phosphoethanolamine KDO(2)-lipid (A) [extraorganism] + ADP C10H12N5O10P2 [cytosol] + H+ [cytosol] + Phosphate [cytosol]

29. Phosphoethanolamine transferase (c-C16:1)
   KDO(2)-lipid (A) + Phosphatidylethanolamine (dioctadec-11-enoyl, n-C18:1) → Phosphoethanolamine KDO(2)-lipid (A) + 1,2-Diacyl-sn-glycerol (dioctadec-11-enoyl, n-C18:1)  (periplasm)

30. Endotoxin Synthesis (palmitoleoyl ACP)
   Cis-hexadec-9-enoyl-[acyl-carrier protein] (n-C16:1) + KDO(2)-lipid IV(A) → ACP + KDO(2)-lipid IV(A) with palmitoleoyl  (cytosol)

31. Endotoxin Synthesis (myristoyl transferase)
   KDO(2)-lipid IV(A) with palmitoleoyl + Myristoyl-ACP (n-C14:0ACP) → Cold adapted KDO(2)-lipid (A) + ACP  (cytosol)

32. Lipid (cold) A transport via ABC system (periplasm)
   ATP C10H12N5O13P3 [cytosol] + H2O [cytosol] + Cold adapted KDO(2)-lipid (A) [cytosol] → ADP C10H12N5O10P2 [cytosol] + H+ [cytosol] + Cold adapted KDO(2)-lipid (A) [periplasm] + Phosphate [cytosol]

33. Cold lipid A transport via ABC system (periplasm to extracellular)
   ATP C10H12N5O13P3 [cytosol] + H2O [cytosol] + Cold adapted KDO(2)-lipid (A) [periplasm] → ADP C10H12N5O10P2 [cytosol] + H+ [cytosol] + Phosphate [cytosol] + Cold adapted KDO(2)-lipid (A) [extraorganism]

34. KDO(2)-lipid IV A transport via ABC system (periplasm to extracellular)
   ATP C10H12N5O13P3 [cytosol] + H2O [cytosol] + KDO(2)-lipid IV(A) [periplasm] → ADP C10H12N5O10P2 [cytosol] + H+ [cytosol] + KDO(2)-lipid IV(A) [extraorganism] + Phosphate [cytosol]

35. 3-deoxy -D-manno-octulosonic -acid 8-phosphate synthase, EC 2.5.1.55
   D-Arabinose 5-phosphate + H2O + Phosphoenolpyruvate → 3-Deoxy-D-manno-octulosonate 8-phosphate + Phosphate  (cytosol)

36. 3-deoxy-manno-octulosonate-8-phosphatase, EC 3.1.3.45
   H2O + 3-Deoxy-D-manno-octulosonate 8-phosphate → Phosphate + 3-Deoxy-D-manno-2-octulosonate  (cytosol)

37. 3-deoxy-manno-octulosonate cytidylyltransferase, EC 2.7.7.38
   CTP C9H12N3O14P3 + 3-Deoxy-D-manno-2-octulosonate → CMP-3-deoxy-D-manno-octulosonate + Diphosphate  (cytosol)

38. O16 antigen polymerase (periplasm)
   2 O16 antigen undecaprenyl diphosphate → (O16 antigen)x2 undecaprenyl diphosphate + Undecaprenyl diphosphate + H+  (periplasm)

39. O16 antigen polymerase (periplasm)
   (O16 antigen)x2 undecaprenyl diphosphate + O16 antigen undecaprenyl diphosphate → (O16 antigen)x3 undecaprenyl diphosphate + Undecaprenyl diphosphate + H+  (periplasm)

40. O16 antigen polymerase (periplasm)
   (O16 antigen)x3 undecaprenyl diphosphate + O16 antigen undecaprenyl diphosphate → Undecaprenyl diphosphate + (O16 antigen)x4 undecaprenyl diphosphate + H+  (periplasm)

41. O16 anitgen (x4) ligase (periplasm)
   Core oligosaccharide lipid A + (O16 antigen)x4 undecaprenyl diphosphate → Undecaprenyl diphosphate + (O16 antigen)x4 core oligosaccharide lipid A + H+  (periplasm)

42. O16 antigen (x4) core oligosaccharide lipid A transport via ABC system (periplasm to extracellular)
   ATP C10H12N5O13P3 [cytosol] + H2O [cytosol] + (O16 antigen)x4 core oligosaccharide lipid A [periplasm] → (O16 antigen)x4 core oligosaccharide lipid A [extraorganism] + ADP C10H12N5O10P2 [cytosol] + H+ [cytosol] + Phosphate [cytosol]

43. Rhamanosyl-N-acetylglucosamyl-undecaprenyl diphosphate O-acetyltransferase (LPS O16 antigen biosynthesis)
   Acetyl-CoA + Rhamanosyl-N-acetylglucosamyl-undecaprenyl diphosphate → O-acetyl-rhamanosyl-N-acetylglucosamyl-undecaprenyl diphosphate + CoA  (cytosol)

44. Glucosyltransferase I (LPS O16 antigen biosynthesis)
   O-acetyl-rhamanosyl-N-acetylglucosamyl-undecaprenyl diphosphate + UDPglucose → H+ + Glucosyl-O-acetyl-rhamanosyl-N-acetylglucosamyl-undecaprenyl diphosphate + UDP C9H11N2O12P2  (cytosol)

45. Galactofuranosyltransferase (LPS O16 antigen biosynthesis)
   Glucosyl-O-acetyl-rhamanosyl-N-acetylglucosamyl-undecaprenyl diphosphate + UDP-D-galacto-1,4-furanose → H+ + Galactofuranosyl-glucosyl-O-acetyl-rhamanosyl-N-acetylglucosamyl-undecaprenyl diphosphate + UDP C9H11N2O12P2  (cytosol)

46. Glucosyltransferase II (LPS O16 antigen biosynthesis)
   Galactofuranosyl-glucosyl-O-acetyl-rhamanosyl-N-acetylglucosamyl-undecaprenyl diphosphate + UDPglucose → H+ + O16 antigen undecaprenyl diphosphate + UDP C9H11N2O12P2  (cytosol)

47. Sedoheptulose 7-phosphate isomerase, EC 5.3.1.28
   Sedoheptulose 7-phosphate → D-Glycero-D-manno-heptose 7-phosphate  (cytosol)

48. D-glycero-D-manno-heptose 7-phosphate kinase
   ATP C10H12N5O13P3 + D-Glycero-D-manno-heptose 7-phosphate → ADP C10H12N5O10P2 + H+ + D-Glycero-D-manno-heptose 1,7-bisphosphate  (cytosol)

49. D-glycero-D-manno-heptose 1,7-bisphosphate phosphatase
   D-Glycero-D-manno-heptose 1,7-bisphosphate + H2O → D-Glycero-D-manno-heptose 1-phosphate + Phosphate  (cytosol)

50. D-glycero-D-manno-hepose 1-phosphate adenyltransferase, EC 2.7.7.70
   ATP C10H12N5O13P3 + D-Glycero-D-manno-heptose 1-phosphate + H+ → Diphosphate + adphep-DD  (cytosol)

51. ADP-D-glycero-D-manno-heptose epimerase, EC 5.1.3.20
   adphep-DD → adphep-LD  (cytosol)

52. Heptosyltransferase IV (LPS core synthesis), EC 2.4.1.56
   adphep-LD + Glucosyl-glucosyl-galactosyl-glucosyl-inner core oligosaccharide lipid A → ADP C10H12N5O10P2 + H+ + Core oligosaccharide lipid A  (cytosol)

53. Core oligosaccharide lipid A transport via ABC system (periplasm)
   ATP C10H12N5O13P3 [cytosol] + Core oligosaccharide lipid A [cytosol] + H2O [cytosol] → ADP C10H12N5O10P2 [cytosol] + H+ [cytosol] + Core oligosaccharide lipid A [periplasm] + Phosphate [cytosol]

54. Core oligosaccharide lipid A transport via ABC system (periplasm to extracellular)
   ATP C10H12N5O13P3 [cytosol] + H2O [cytosol] + Core oligosaccharide lipid A [periplasm] → ADP C10H12N5O10P2 [cytosol] + H+ [cytosol] + Core oligosaccharide lipid A [extraorganism] + Phosphate [cytosol]

55. Core oligosaccharide lipid A:hexadecanoate transferase (n-C16:0) (extracellular membrane)
   Core oligosaccharide lipid A + H+ + Hexadecanoate (n-C16:0) → Hepta-acylated core oligosaccharide lipid A (E. coli) + H2O  (extraorganism)

56. LA4NTpp
   Core oligosaccharide lipid A + Undecaprenyl phosphate-4-amino-4-deoxy-L-arabinose → 4-Amino-4-deoxy-L-arabinose modified core oligosaccharide lipid A + Undecaprenyl phosphate  (periplasm)

57. Arabinose modified core oligosaccharide lipid A transport via ABC system (periplasm to extracellular)
   ATP C10H12N5O13P3 [cytosol] + H2O [cytosol] + 4-Amino-4-deoxy-L-arabinose modified core oligosaccharide lipid A [periplasm] → ADP C10H12N5O10P2 [cytosol] + H+ [cytosol] + 4-Amino-4-deoxy-L-arabinose modified core oligosaccharide lipid A [extraorganism] + Phosphate [cytosol]

58. UDP-glucuronate C-4'' decarboxylase, EC 1.1.1.305
   NAD+ + UDP-D-glucuronate → CO2 + UDP-4-keto-pyranose + NADH  (cytosol)

59. UDP-4''-ketopentose:UDP-4-amino-4-deoxy-L-arabinose aminotransferase, EC 2.6.1.87
   glu-L + UDP-4-keto-pyranose ⇌ Uridine 5''-diphospho-{beta}-4-deoxy-4-amino-L-arabinose + 2-Oxoglutarate  (cytosol)

60. UDP-L-Ara4N formyltransferase, EC 2.1.2.13
   10-Formyltetrahydrofolate + Uridine 5''-diphospho-{beta}-4-deoxy-4-amino-L-arabinose → H+ + Uridine 5''-diphospho-{beta}-4-deoxy-4-formamido-L-arabinose + 5,6,7,8-Tetrahydrofolate  (cytosol)

61. Undecaprenyl phosphate-L-Ara4FN transferase
   Undecaprenyl phosphate + Uridine 5''-diphospho-{beta}-4-deoxy-4-formamido-L-arabinose → Undecaprenyl phosphate-4-amino-4-formyl-L-arabinose + UDP C9H11N2O12P2  (cytosol)

62. Undecaprenyl phosphate-L-Ara4FN formylase
   H2O + Undecaprenyl phosphate-4-amino-4-formyl-L-arabinose → Undecaprenyl phosphate-4-amino-4-deoxy-L-arabinose + Formate  (cytosol)

63. Transport (cytoplasm to periplasm)
   Undecaprenyl phosphate-4-amino-4-deoxy-L-arabinose [cytosol] → Undecaprenyl phosphate-4-amino-4-deoxy-L-arabinose [periplasm]

Subsystem: Lipopolysaccharide Biosynthesis / Recycling